EMBL GEMs Sphingomonas paucimobilis NBRC 13935: Oxidative Phosphorylation
Organism: Sphingomonas paucimobilis NBRC 13935
22 reactions and 34 genes.
The model file names no subsystems; reactions are grouped by the subsystem or pathway that their identifiers have in BiGG, VMH, KEGG or MetaCyc, so a group may be only a fragment of its pathway.

- 2 H+ [cytosol] + 0.5 O2 [cytosol] + Ubiquinol-8 [cytosol] → H2O [cytosol] + Ubiquinone-8 [cytosol] + 2 H+ [extracellular space]. Cytochrome oxidase bd (ubiquinol-8: 2 protons), encoded by cydB [WP_007404602_1] and I6G65_RS15115 [WP_007404667_1].
- 2 H+ [cytosol] + 0.5 O2 [cytosol] + Ubiquinol-8 [cytosol] → H2O [cytosol] + Ubiquinone-8 [cytosol] + 2 H+ [periplasm]. Cytochrome oxidase bd (ubiquinol-8: 2 protons) (periplasm), encoded by cydB [WP_007404602_1] and I6G65_RS15115 [WP_007404667_1].
- 2.5 H+ [cytosol] + 0.5 O2 [cytosol] + Ubiquinol-8 [cytosol] → H2O [cytosol] + Ubiquinone-8 [cytosol] + 2.5 H+ [extracellular space]. Cytochrome oxidase bo3 (ubiquinol-8: 2.5 protons), encoded by cyoB [WP_007403219_1] and cyoC [WP_007403230_1] and cyoD [WP_007405668_1] and cyoA [WP_042468629_1].
- 4 H+ [cytosol] + 0.5 O2 [cytosol] + Ubiquinol-8 [cytosol] → H2O [cytosol] + Ubiquinone-8 [cytosol] + 4 H+ [periplasm]. Cytochrome oxidase bo3 (ubiquinol-8: 4 protons) (periplasm), encoded by (cyoB [WP_007403219_1] and cyoC [WP_007403230_1] and cyoD [WP_007405668_1] and cyoA [WP_042468629_1]) or (cyoB [WP_007403219_1] and cyoC [WP_007403230_1] and cyoD [WP_037567529_1] and cyoA [WP_042468629_1]) or (cyoB [WP_007403219_1] and cyoC [WP_007405674_1] and cyoD [WP_037567529_1] and cyoA [WP_042468629_1]).
- Ubiquinone-8 [cytosol] + D-Glucose [extracellular space] + H2O [extracellular space] → Ubiquinol-8 [cytosol] + D-Gluconate [extracellular space] + H+ [extracellular space]. Glucose dehydrogenase (ubiquinone-8 as acceptor), encoded by I6G65_RS10255 [WP_007405242_1].
- Ubiquinone-8 [cytosol] + D-Glucose [periplasm] + H2O [periplasm] → Ubiquinol-8 [cytosol] + D-Gluconate [periplasm] + H+ [periplasm]. Glucose dehydrogenase (ubiquinone-8 as acceptor) (periplasm), encoded by I6G65_RS10255 [WP_007405242_1] or I6G65_RS09000 [WP_007406574_1] or I6G65_RS13210 [WP_007406971_1] or WP_082052567.1.
- L-Lactate + Ubiquinone-8 → Pyruvate + Ubiquinol-8 in the cytosol. L-Lactate dehydrogenase (ubiquinone) (EC 1.1.2.3), encoded by lldD [WP_007404882_1].
- H2O + Pyruvate + Ubiquinone-8 → Acetate + CO2 + Ubiquinol-8 in the cytosol. Pyruvate oxidase, encoded by poxB [WP_007403908_1].
- H+ + NADH + Ubiquinone-8 → NAD+ + Ubiquinol-8 in the cytosol. NADH dehydrogenase (ubiquinone-8 ), encoded by I6G65_RS18465 [WP_007403474_1] or nuoN [WP_007404220_1].
- H+ + NADPH + Ubiquinone-8 → NADP+ + Ubiquinol-8 in the cytosol. NADPH Quinone Reductase (Ubiquinone-8), encoded by I6G65_RS17130 [WP_007405850_1].
- NAD+ + NADPH → NADH + NADP+ in the cytosol. NAD transhydrogenase (EC 1.6.1.3), encoded by (I6G65_RS11695 [WP_007407123_1] and WP_082052506.1) or (I6G65_RS11685 [WP_007407166_1] and WP_082052506.1) or (I6G65_RS16440 [WP_007404942_1] and I6G65_RS16445 [WP_007405004_1] and I6G65_RS16450 [WP_007405017_1]).
- 5 H+ + 3 NADH + Nitrite → 2 H2O + 3 NAD+ + Ammonium in the cytosol. Nitrite Reductase (NADH) (EC 1.7.1.4), encoded by nirB [WP_007404516_1] and nirD [WP_007404599_1].
- H+ + NADPH + Ubiquinone → NADP+ + Ubiquinol in the cytosol. QRr, encoded by WP_037569409.1.
- NADH [cytosol] + NADP+ [cytosol] + 2 H+ [extracellular space] → 2 H+ [cytosol] + NAD+ [cytosol] + NADPH [cytosol]. NAD(P) transhydrogenase (EC 1.6.1.1), encoded by I6G65_RS11695 [WP_007407123_1] and WP_082052506.1.
- NADH [cytosol] + NADP+ [cytosol] + 2 H+ [periplasm] → 2 H+ [cytosol] + NAD+ [cytosol] + NADPH [cytosol]. NAD(P) transhydrogenase (periplasm) (EC 1.6.1.1), encoded by (I6G65_RS11695 [WP_007407123_1] and WP_082052506.1) or (I6G65_RS11685 [WP_007407166_1] and WP_082052506.1).
- H+ + NADPH + Oxidized thioredoxin → NADP+ + Reduced thioredoxin in the cytosol. Thioredoxin reductase (NADPH) (EC 1.8.1.9), encoded by I6G65_RS03090 [WP_007404180_1] or I6G65_RS03600 [WP_007404224_1] or trxC [WP_007406248_1] or trxB [WP_037568030_1] or (trxA [WP_007404159_1] and trxB [WP_037568030_1]) or (trxC [WP_007406248_1] and trxB [WP_037568030_1]).
- 2 H+ [cytosol] + 2 Ferricytochrome c [cytosol] + Ubiquinol [cytosol] → 2 H+ [extracellular space] + 2 Ferrocytochrome c C42H53FeN8O6S2 [cytosol] + Ubiquinone [cytosol]. CYO1a, no gene assigned.
- 0.5 O2 + 2 Ferrocytochrome c C42H53FeN8O6S2 → H2O + 2 Ferricytochrome c in the cytosol. CYO1b, encoded by I6G65_RS10625 [WP_007406476_1] and WP_007406482.1 and ctaD [WP_007406499_1] and I6G65_RS10630 [WP_007406534_1].
- 2 H+ [cytosol] + Menaquinol 8 [cytosol] + 0.5 O2 [cytosol] → H2O [cytosol] + Menaquinone 8 [cytosol] + 2 H+ [periplasm]. Cytochrome oxidase bd (menaquinol-8: 2 protons) (periplasm), encoded by cydB [WP_007404602_1] and I6G65_RS15115 [WP_007404667_1].
- L-Lactate + Menaquinone 8 → Menaquinol 8 + Pyruvate in the cytosol. L-Lactate dehydrogenase (menaquinone) (EC 1.1.2.3), encoded by lldD [WP_007404882_1].
- H+ + Menaquinone 8 + NADH → Menaquinol 8 + NAD+ in the cytosol. NADH dehydrogenase (menaquinone-8 & 0 protons), encoded by I6G65_RS18465 [WP_007403474_1] or wrbA [WP_007405430_1].
- H+ + Menaquinone 8 + NADPH → Menaquinol 8 + NADP+ in the cytosol. NADPH Quinone Reductase (Menaquinone-8), encoded by wrbA [WP_007405430_1].

Genes: I6G65_RS10625, WP_007406482.1, ctaD, I6G65_RS10630, cydB, I6G65_RS15115, cyoB, cyoC, cyoD, cyoA, I6G65_RS10255, I6G65_RS09000, I6G65_RS13210, WP_082052567.1, lldD, I6G65_RS18465, wrbA, nuoN, I6G65_RS17130, I6G65_RS11695, WP_082052506.1, I6G65_RS11685, I6G65_RS16440, I6G65_RS16445, I6G65_RS16450, nirB, nirD, poxB, WP_037569409.1, I6G65_RS03090, I6G65_RS03600, trxC, trxB, trxA